Lachnobacterium_bovis_C6A12_[LacbovC6A12_FD]-draft (thh32/MiMiC2): purine nucleobases degradation II (anaerobic)
Organism: Lachnobacterium bovis C6A12
10 reactions and 6 genes.

- Phosphate + Acetyl-CoA <-> CoA + Acetylphosphate in the cytosol. acetyl-CoA:phosphate acetyltransferase (EC 2.3.1.8), encoded by scaffold00005_158143_159111.
- ATP + Acetate <-> ADP + Acetylphosphate in the cytosol. ATP:acetate phosphotransferase (EC 2.7.2.15, 2.7.2.1), encoded by scaffold00010_49862_51052.
- NADP + 5-10-Methylenetetrahydrofolate <-> NADPH + 5-10-Methenyltetrahydrofolate in the cytosol. 5,10-methylenetetrahydrofolate:NADP+ oxidoreductase (EC 1.5.1.5), encoded by scaffold00002_135287_136105.
- H2O + 5-10-Methenyltetrahydrofolate <-> H+ + 10-Formyltetrahydrofolate in the cytosol. 5,10-Methenyltetrahydrofolate 5-hydrolase(decyclizing) (EC 3.5.4.9), encoded by scaffold00002_135287_136105.
- H2O + 10-Formyltetrahydrofolate -> H+ + Formate + Tetrahydrofolate in the cytosol. 10-Formyltetrahydrofolate amidohydrolase (EC 3.5.1.10), no gene assigned.
- H2O + Glycine + 5-10-Methylenetetrahydrofolate <-> L-Serine + Tetrahydrofolate in the cytosol. 5,10-Methylenetetrahydrofolate:glycine hydroxymethyltransferase (EC 2.1.2.1), encoded by scaffold00001_1880_768.
- L-Serine -> Pyruvate + NH3 in the cytosol. L-serine ammonia-lyase (EC 4.3.1.19, 4.2.1.16), encoded by scaffold00003_34568_35431 or scaffold00010_58761_59945.
- L-Serine <-> H2O + Dehydroalanine in the cytosol. L-Serine hydro-lyase (deaminating) (EC 4.3.1.17, 4.2.1.13), encoded by scaffold00003_34568_35431.
- H2O + Dehydroalanine -> Pyruvate + NH3 in the cytosol. 2-Aminoacrylate aminohydrolase (EC 4.3.1.17, 4.2.1.13), encoded by scaffold00003_34568_35431.
- L-Serine + H4MPT -> H2O + Glycine + 5,10-Methylenetetrahydromethanopterin in the cytosol. 5,10-methylenetetrahydromethanopterin:glycine hydroxymethyltransferase (EC 2.1.2.1), encoded by scaffold00001_1880_768.